Peroxisome - Staphylococcus aureus subsp. aureus ST228/10497 (MRSA)
KEGG pathway sauj04146
Organism: Staphylococcus aureus subsp. aureus ST228/10497 (MRSA) (Prokaryotes > Bacteria > Bacilli > Staphylococcus)
Derived from the reference map by orthology, which does not show that the pathway is active here.
Class: Cellular Processes > Transport and catabolism

Peroxisomes are essential organelles that play a key role in redox signalling and lipid homeostasis. They contribute to many crucial metabolic processes such as fatty acid oxidation, biosynthesis of ether lipids and free radical detoxification. The biogenesis of peroxisomes starts with the early peroxins PEX3, PEX16 and PEX19 and proceeds via several steps. The import of membrane proteins into peroxisomes needs PEX19 for recognition, targeting and insertion via docking at PEX3. Matrix proteins in the cytosol are recognized by peroxisomal targeting signals (PTS) and transported to the docking complex at the peroxisomal membrane. Peroxisomes' deficiencies lead to severe and often fatal inherited peroxisomal disorders (PD). PDs are usually classified in two groups. The first group is disorders of peroxisome biogenesis which include Zellweger syndrome, and the second group is single peroxisomal enzyme deficiencies.

## Genes
SAI2T2_1001790: Putative acyl-CoA synthetase FadE [K01897; EC 6.2.1.3]
mvaK1 (SAI2T2_1004560): Mevalonate kinase [K00869; EC 2.7.1.36]
citC (SAI2T2_1012360): Isocitrate dehydrogenase [NADP] [K00031; EC 1.1.1.42]
katA (SAI2T2_1009610): Catalase [K03781; EC 1.11.1.6]
sodM (SAI2T2_1000880): Superoxide dismutase [K04564; EC 1.15.1.1]
sodA (SAI2T2_1011280): Superoxide dismutase [Mn/Fe] 1 [K04564; EC 1.15.1.1]
